AGORA2 Streptococcus mutans SM1: Squalene and cholesterol synthesis
Organism: Streptococcus mutans SM1
7 reactions and 15 genes.

reaction | equation | compartment | EC | gene rule | PMID
FDPDPL: (2E,6E)-farnesyl-diphosphate diphosphate-lyase(alpha-farnesene-forming) | Farnesyl diphosphate <=> alpha-Farnesene + Diphosphate | cytosol | - | WP_002276806.1 or SMU98_RS04960 | -
HMGCOARxi: Hydroxymethylglutaryl CoA reductase (ir) | 2 proton + Hydroxymethylglutaryl-CoA + 2 Nicotinamide adenine dinucleotide - reduced => Coenzyme A + (R)-mevalonate + 2 Nicotinamide adenine dinucleotide | cytosol | 1.1.1.88 | SMU98_RS05410 | -
MEVK1c: Mevalonate Kinase (ATP) Cytosol | ATP + (R)-mevalonate => (R)-5-phosphonatomevalonate(3-) + ADP + proton | cytosol | - | (SMU98_RS01970 or WP_002304362.1) or (SMU98_RS00555 or WP_002307751.1) | -
PMEVKc: Phosphomevalonate Kinase, Cytosol | (R)-5-phosphonatomevalonate(3-) + ATP => (R)-5-Diphosphomevalonate + ADP | cytosol | - | WP_002263657.1 or SMU98_RS05390 | -
DPMVDc: Diphosphomevalonate Decarboxylase, Cytosol | (R)-5-Diphosphomevalonate + ATP => ADP + Carbon dioxide + Isopentenyl diphosphate + hydrogenphosphate | cytosol | - | (WP_002277988.1 or SMU98_RS05385) or WP_002273174.1 | -
IPDDI: Isopentenyl-Diphosphate D-Isomerase | Isopentenyl diphosphate <=> Dimethylallyl diphosphate | cytosol | 5.3.3.2 | SMU98_RS05395 | -
HMGCOAS: Hydroxymethylglutaryl CoA synthase | Coenzyme A + proton + Hydroxymethylglutaryl-CoA <=> Acetoacetyl-CoA + Acetyl-CoA + Water | cytosol | 2.3.3.10 | SMU98_RS05415 or WP_002307039.1 | -